Terpenoid backbone biosynthesis in Bifidobacterium adolescentis (strain ATCC 15703 / DSM 20083 / NCTC 11814 / E194a)
Subsystem of Path2Models BMID000000141981, a genome-scale metabolic model of Bifidobacterium adolescentis (strain ATCC 15703 / DSM 20083 / NCTC 11814 / E194a). It holds 15 reactions and 17 genes.
The model assigns no subsystems; reactions are grouped by the KEGG pathway of their KEGG reaction, so a group may be only a fragment of its pathway. Arrows are two-way because the pipeline did not curate directions.

1. 1-Deoxy-D-xylulose-5-phosphate pyruvate-lyase (carboxylating) (MNXR1819_i), EC 2.2.1.7
   H(+) + pyruvate + D-glyceraldehyde 3-phosphate <-> CO(2) + 1-deoxy-D-xylulose 5-phosphate(2-)  (intracellular)
   Genes: BAD_RS02735 or MetaCyc_GHPT_541_MONOMER

2. 1-Deoxy-D-xylulose-5-phosphate isomeroreductase (MNXR1818_i), EC 1.1.1.267
   H(+) + NADPH + 1-deoxy-D-xylulose 5-phosphate(2-) <-> 2-C-methyl-D-erythritol 4-phosphate(2-) + NADP(+)  (intracellular)
   Genes: dxr or MetaCyc_GHPT_1205_MONOMER

3. CTP: 2-C-Methyl-D-erythritol 4-phosphate cytidylyltransferase (MNXR3483_i), EC 2.7.7.60
   H(+) + diphosphate(3-) + 4-CDP-2-C-methyl-D-erythritol(2-) <-> H(+) + 2-C-methyl-D-erythritol 4-phosphate(2-) + CTP(3-)  (intracellular)
   Genes: BAD_RS01430 or MetaCyc_GHPT_281_MONOMER

4. dimethyallyl diphosphate:NADP+ oxidoreductase (MNXR57608_i), EC 1.17.1.2
   Dimethylallyl diphosphate + H2O + NADP(+) <-> H(+) + NADPH + 1-hydroxy-2-methyl-2-(E)-butenyl 4-diphosphate  (intracellular)
   Genes: BAD_RS05745 or MetaCyc_GHPT_1128_MONOMER

5. (E)-4-hydroxy-3-methylbut-2-en-1-yl-diphosphate:oxidized ferredoxin oxidoreductase (hydrating) (MNXR57061_i), EC 1.17.7.1
   H(+) + 2-C-methyl-D-erythritol 2,4-cyclic diphosphate(2-) + 2 reduced ferredoxin <-> 2 oxidized ferredoxin + H2O + 1-hydroxy-2-methyl-2-(E)-butenyl 4-diphosphate  (intracellular)
   Genes: ispG or MetaCyc_GHPT_1204_MONOMER

6. R08210 (MNXR55241_i), EC 1.17.1.2
   Dimethylallyl diphosphate + H2O + NAD(+) <-> H(+) + NADH(2-) + 1-hydroxy-2-methyl-2-(E)-butenyl 4-diphosphate  (intracellular)
   Genes: BAD_RS05745

7. isopentenyl-diphosphate:NAD(P)+ oxidoreductase (MNXR57060_i), EC 1.17.1.2
   H2O + NADP(+) + Isopentenyl diphosphate <-> H(+) + NADPH + 1-hydroxy-2-methyl-2-(E)-butenyl 4-diphosphate  (intracellular)
   Genes: BAD_RS05745 or MetaCyc_GHPT_1128_MONOMER

8. isopentenyl-diphosphate:NAD+ oxidoreductase (MNXR55660_i), EC 1.17.1.2
   H2O + NAD(+) + Isopentenyl diphosphate <-> H(+) + NADH(2-) + 1-hydroxy-2-methyl-2-(E)-butenyl 4-diphosphate  (intracellular)
   Genes: BAD_RS05745

9. ATP:4-(Cytidine 5'-diphospho)-2-C-methyl-D-erythritol 2-phosphotransferase (MNXR1102_i), EC 2.7.1.148
   H(+) + 4-CDP-2-C-methyl-D-erythritol 2-phosphate + ADP <-> 4-CDP-2-C-methyl-D-erythritol(2-) + ATP  (intracellular)
   Genes: BAD_RS08530 or MetaCyc_GHPT_1687_MONOMER

10. 2-Phospho-4-(cytidine 5'-diphospho)-2-C-methyl-D-erythritol CMP-lyase (cyclizing) (MNXR3474_i), EC 4.6.1.12
   4-CDP-2-C-methyl-D-erythritol 2-phosphate <-> 2-C-methyl-D-erythritol 2,4-cyclic diphosphate(2-) + CMP  (intracellular)
   Genes: ispF or MetaCyc_GHPT_702_MONOMER

11. Isopentenyl-diphosphate delta3-delta2-isomerase (MNXR55657_i), EC 5.3.3.2
   Dimethylallyl diphosphate <-> Isopentenyl diphosphate  (intracellular)

12. GPPSYN-RXN (MNXR55238_i), EC 2.5.1.1, 2.5.1.10, 2.5.1.29
   Dimethylallyl diphosphate + Isopentenyl diphosphate <-> Geranyl diphosphate + diphosphate(3-)  (intracellular)
   Genes: BAD_RS05405

13. Geranyl-diphosphate:isopentenyl-diphosphate geranyltrans-transferase (MNXR55607_i), EC 2.5.1.1, 2.5.1.10, 2.5.1.29
   Geranyl diphosphate + Isopentenyl diphosphate <-> diphosphate(3-) + Farnesyl diphosphate  (intracellular)
   Genes: BAD_RS05405

14. (2E,6E)-farnesyl-diphosphate:isopentenyl-diphosphate cistransferase (adding 8 isopentenyl units) (MNXR55990_i), EC 2.5.1.31
   Farnesyl diphosphate + 8 Isopentenyl diphosphate <-> 8 diphosphate(3-) + Undecaprenyl diphosphate  (intracellular)
   Genes: BAD_RS06110 or MetaCyc_GHPT_1201_MONOMER

15. trans,trans-Farnesyl-diphosphate:isopentenyl-diphosphate farnesyltranstransferase (MNXR55435_i), EC 2.5.1.29
   Farnesyl diphosphate + Isopentenyl diphosphate <-> diphosphate(3-) + Geranylgeranyl diphosphate  (intracellular)
   Genes: BAD_RS05405